4 hydroxyphenylacetate catabolism in Clostridium termitidis CT1112
Subsystem of EMBL GEMs Clostridium termitidis CT1112, a genome-scale metabolic model of Clostridium termitidis CT1112. It holds 4 reactions and 3 genes.
The model file names no subsystems; reactions are grouped by the subsystem or pathway that their identifiers have in BiGG, VMH, KEGG or MetaCyc, so a group may be only a fragment of its pathway.

1. 3 4 dihydroxyphenylacetate 2 3 dioxygenase, EC 1.13.11.15
   O2 + 3-4-Dihydroxyphenylacetate -> H+ + 2-Hydroxy-5-carboxymethylmuconate-Semialdehyde  (cytosol)

2. 4 carboxy 2 hydroxymuconate 6 semialdehyde dehydrogenase, EC 1.2.1.60
   H2O + NAD+ + 2-Hydroxy-5-carboxymethylmuconate-Semialdehyde -> 2 H+ + NADH + 5-Carboxymethyl-2-hydroxymuconate  (cytosol)
   Genes: WP_004628826.1

3. 5 carboxymethyl 2 hydroxymuconate delta isomerase, EC 5.3.3.10
   5-Carboxymethyl-2-hydroxymuconate -> 5-Carboxy-2-oxohept-3-enedioate  (cytosol)
   Genes: WP_004625531.1

4. 5 carboxy 2 oxohept 3 enedioate decarboxylation
   H+ + 5-Carboxy-2-oxohept-3-enedioate -> CO2 + 2-Hydroxyhepta-2-4-dienedioate  (cytosol)
   Genes: WP_004630248.1